Alanine and aspartate metabolism in Neisseria elongata subsp. glycolytica ATCC 29315
Subsystem of AGORA 1.03 Neisseria elongata subsp. glycolytica ATCC 29315, a genome-scale metabolic model of Neisseria elongata subsp. glycolytica ATCC 29315. It holds 8 reactions and 10 genes.

1. Alanine Racemase (ALAR), EC 5.1.1.1
   L-alanine ⇌ D-alanine  (cytosol)
   Genes: 546263.3.peg.332

2. D-alanine--D-alanine ligase (EC 6.3.2.4) (ALAALA)
   2 D-alanine + ATP → ADP + D-Alanyl-D-alanine + H+ + phosphate  (cytosol)
   Genes: unknown gene

3. N-Acetyl-L-Aspartate Amidohydrolase (NACASPAH), EC 3.5.1.14, 3.5.1.15
   N-acetyl-L-aspartate(2-) + H2O → acetate + L-aspartate(1-)  (cytosol)
   Genes: g.2182.peg.1840

4. Argininosuccinate Synthase (ARGSS), EC 6.3.4.5
   L-aspartate(1-) + ATP + L-citrulline → AMP + N(omega)-(L-Arginino)succinate + H+ + Diphosphate  (cytosol)
   Genes: 546263.3.peg.1851 or 546263.3.peg.1852

5. Argininosuccinate Lyase (ARGSL), EC 4.3.2.1
   N(omega)-(L-Arginino)succinate ⇌ L-argininium(1+) + Fumarate  (cytosol)
   Genes: 546263.3.peg.695

6. L-aspartase (ASPT), EC 4.3.1.1
   L-aspartate(1-) → Fumarate + Ammonium  (cytosol)
   Genes: 546263.3.peg.2034

7. Aspartate Transaminase (ASPTA), EC 2.6.1.1
   2-Oxoglutarate + L-aspartate(1-) ⇌ L-glutamate(1-) + Oxaloacetate  (cytosol)
   Genes: 546263.3.peg.2407 or 546263.3.peg.2408 or 546263.3.peg.2409

8. L-Asparagine Amidohydrolase / Cyanoamino Acid Metabolism / Nitrogen Metabolism Ec:3.5.1.1 Ec:3.5.1.38 (r0127)
   L-asparagine + H2O → L-aspartate(1-) + Ammonium  (cytosol)
   Genes: 546263.3.peg.980